One subsystem of AGORA2 Lachnoanaerobaculum saburreum DNF00896, a genome-scale metabolic model of Lachnoanaerobaculum saburreum DNF00896, version 2.01: 11 reactions and 9 genes.
Reactions are grouped by the subsystem they have in other AGORA2 strains.

reaction | equation | compartment | EC | gene rule | PMID
adenylsuccinate lyase | N6-(1,2-Dicarboxyethyl)-AMP ⇌ AMP + Fumarate | cytoplasm | 4.3.2.2 | HMPREF1866_RS10745 | -
adenylosuccinate lyase | (S)-2-[5-Amino-1-(5-phospho-D-ribosyl)imidazole-4-carboxamido]succinate ⇌ 5-Amino-1-(5-Phospho-D-ribosyl)imidazole-4-carboxamide + Fumarate | cytoplasm | 4.3.2.2 | HMPREF1866_RS10745 | -
Phosphoribosylaminoimidazolecarboxamide Formyltransferase | 10-Formyltetrahydrofolate + 5-Amino-1-(5-Phospho-D-ribosyl)imidazole-4-carboxamide ⇌ 5-Formamido-1-(5-phospho-D-ribosyl)imidazole-4-carboxamide + 5,6,7,8-Tetrahydrofolate | cytoplasm | 2.1.2.3 | HMPREF1866_RS08295 and HMPREF1866_RS08295 | -
IMP Cyclohydrolase | Water + IMP ⇌ 5-Formamido-1-(5-phospho-D-ribosyl)imidazole-4-carboxamide | cytoplasm | 2.1.2.3, 3.5.4.10 | HMPREF1866_RS08295 and HMPREF1866_RS08295 | -
Glutamine Phosphoribosyldiphosphate Amidotransferase | L-glutamine + Water + 5-Phospho-alpha-D-ribose 1-diphosphate → L-glutamate + Diphosphate + 5-Phospho-beta-D-ribosylamine | cytoplasm | 2.4.2.14 | HMPREF1866_RS08900 | -
phosphoribosylglycinamide synthetase | ATP + Glycine + 5-Phospho-beta-D-ribosylamine → ADP + N1-(5-Phospho-D-ribosyl)glycinamide + proton + hydrogenphosphate | cytoplasm | 6.3.4.13 | HMPREF1866_RS00705 | -
phosphoribosylglycinamide formyltransferase, irreversible | 10-Formyltetrahydrofolate + N1-(5-Phospho-D-ribosyl)glycinamide → N2-Formyl-N1-(5-phospho-D-ribosyl)glycinamide + proton + 5,6,7,8-Tetrahydrofolate | cytoplasm | 2.1.2.2 | HMPREF1866_RS00710 | -
Phosphoribosylformylglycinamidine Synthase | ATP + N2-Formyl-N1-(5-phospho-D-ribosyl)glycinamide + L-glutamine + Water → ADP + 2-(Formamido)-N1-(5-phospho-D-ribosyl)acetamidine + L-glutamate + proton + hydrogenphosphate | cytoplasm | 6.3.5.3 | HMPREF1866_RS03700 and unknown gene and HMPREF1866_RS03700 | -
phosphoribosylaminoimidazole synthase | ATP + 2-(Formamido)-N1-(5-phospho-D-ribosyl)acetamidine → ADP + 5-amino-1-(5-phospho-D-ribosyl)imidazole + 2 proton + hydrogenphosphate | cytoplasm | 6.3.3.1 | HMPREF1866_RS00715 | -
Phosphoribosylaminoimidazole carboxylase | 5-amino-1-(5-phospho-D-ribosyl)imidazole + ATP + Bicarbonate → 5-amino-1-(5-phospho-D-ribosyl)imidazole-4-carboxylate + ADP + proton + hydrogenphosphate | cytoplasm | 4.1.1.21 | unknown gene and HMPREF1866_RS00720 | -
phosphoribosylaminoimidazolesuccinocarboxamide synthase | 5-amino-1-(5-phospho-D-ribosyl)imidazole-4-carboxylate + L-aspartate + ATP → (S)-2-[5-Amino-1-(5-phospho-D-ribosyl)imidazole-4-carboxamido]succinate + ADP + proton + hydrogenphosphate | cytoplasm | 6.3.2.6 | HMPREF1866_RS10750 | -

Subsystem: Purine synthesis